Purine synthesis in Pseudomonas fluorescens LMG 5329
Subsystem of AGORA2 Pseudomonas fluorescens LMG 5329, a genome-scale metabolic model of Pseudomonas fluorescens LMG 5329, version 2.01. It holds 12 reactions and 12 genes.
Reactions are grouped by the subsystem they have in other AGORA2 strains.

1. adenylsuccinate lyase, EC 4.3.2.2
   N6-(1,2-Dicarboxyethyl)-AMP <-> AMP + Fumarate  (cytoplasm)
   Genes: K814_RS12535

2. adenylosuccinate lyase, EC 4.3.2.2
   (S)-2-[5-Amino-1-(5-phospho-D-ribosyl)imidazole-4-carboxamido]succinate <-> 5-Amino-1-(5-Phospho-D-ribosyl)imidazole-4-carboxamide + Fumarate  (cytoplasm)
   Genes: K814_RS12535

3. Phosphoribosylaminoimidazolecarboxamide Formyltransferase, EC 2.1.2.3
   10-Formyltetrahydrofolate + 5-Amino-1-(5-Phospho-D-ribosyl)imidazole-4-carboxamide <-> 5-Formamido-1-(5-phospho-D-ribosyl)imidazole-4-carboxamide + 5,6,7,8-Tetrahydrofolate  (cytoplasm)
   Genes: 1324332.3.1661_12.peg

4. IMP Cyclohydrolase, EC 2.1.2.3, 3.5.4.10
   H2O + IMP <-> 5-Formamido-1-(5-phospho-D-ribosyl)imidazole-4-carboxamide  (cytoplasm)
   Genes: 1324332.3.1661_12.peg

5. Glutamine Phosphoribosyldiphosphate Amidotransferase, EC 2.4.2.14
   L-glutamine + H2O + 5-Phospho-alpha-D-ribose 1-diphosphate -> L-glutamate + Diphosphate + 5-Phospho-beta-D-ribosylamine  (cytoplasm)
   Genes: 1324332.3.2250.peg

6. phosphoribosylglycinamide synthetase, EC 6.3.4.13
   ATP + Glycine + 5-Phospho-beta-D-ribosylamine -> ADP + N1-(5-Phospho-D-ribosyl)glycinamide + H+ + phosphate  (cytoplasm)
   Genes: 1324332.3.1660.peg

7. phosphoribosylglycinamide formyltransferase, irreversible, EC 2.1.2.2
   10-Formyltetrahydrofolate + N1-(5-Phospho-D-ribosyl)glycinamide -> N2-Formyl-N1-(5-phospho-D-ribosyl)glycinamide + H+ + 5,6,7,8-Tetrahydrofolate  (cytoplasm)
   Genes: 1324332.3.3520_3.peg or 1324332.3.4024_4.peg

8. Phosphoribosylformylglycinamidine Synthase, EC 6.3.5.3
   ATP + N2-Formyl-N1-(5-phospho-D-ribosyl)glycinamide + L-glutamine + H2O -> ADP + 2-(Formamido)-N1-(5-phospho-D-ribosyl)acetamidine + L-glutamate + H+ + phosphate  (cytoplasm)
   Genes: 1324332.3.4011_5_6.peg or 1324332.3.4011_5_6.peg

9. phosphoribosylaminoimidazole synthase, EC 6.3.3.1
   ATP + 2-(Formamido)-N1-(5-phospho-D-ribosyl)acetamidine -> ADP + 5-amino-1-(5-phospho-D-ribosyl)imidazole + 2 H+ + phosphate  (cytoplasm)
   Genes: 1324332.3.3521_8.peg

10. Phosphoribosylaminoimidazole carboxylase, EC 4.1.1.21
   5-amino-1-(5-phospho-D-ribosyl)imidazole + ATP + Bicarbonate -> 5-amino-1-(5-phospho-D-ribosyl)imidazole-4-carboxylate + ADP + H+ + phosphate  (cytoplasm)
   Genes: 1324332.3.2194_22.peg or 1324332.3.2195_9.peg

11. phosphoribosylaminoimidazolesuccinocarboxamide synthase, EC 6.3.2.6
   5-amino-1-(5-phospho-D-ribosyl)imidazole-4-carboxylate + L-aspartate + ATP -> (S)-2-[5-Amino-1-(5-phospho-D-ribosyl)imidazole-4-carboxamido]succinate + ADP + H+ + phosphate  (cytoplasm)
   Genes: 1324332.3.3841_10.peg

12. GAR transformylase-T, EC 2.1.2.-
   ATP + Formate + N1-(5-Phospho-D-ribosyl)glycinamide -> ADP + N2-Formyl-N1-(5-phospho-D-ribosyl)glycinamide + H+ + phosphate  (cytoplasm)
   Genes: K814_RS10830